Cardiolipin Biosynthesis CL(i-12:0/i-12:0/i-24:0/a-13:0) (SMP0051369, PW052277)

Organism: Homo sapiens
Category: Disease

Summary:
Cardiolipin (CL) is an important component of the inner mitochondrial membrane where it constitutes about 20% of the total lipid composition. It is essential for the optimal function of numerous enzymes that are involved in mitochondrial energy metabolism. (Wikipedia) Cardiolipin biosynthesis occurs mainly in the mitochondria, but there also exists an alternative synthesis route for CDP-diacylglycerol that takes place in the endoplasmic reticulum. This second route may supplement this pathway. All membrane-localized enzymes are coloured dark green in the image. First, dihydroxyacetone phosphate (or glycerone phosphate) from glycolysis is used by the cytosolic enzyme glycerol-3-phosphate dehydrogenase [NAD(+)] to synthesize sn-glycerol 3-phosphate. Second, the mitochondrial outer membrane enzyme glycerol-3-phosphate acyltransferase esterifies an acyl-group to the sn-1 position of sn-glycerol 3-phosphate to form 1-acyl-sn-glycerol 3-phosphate (lysophosphatidic acid or LPA). Third, the enzyme 1-acyl-sn-glycerol-3-phosphate acyltransferase converts LPA into phosphatidic acid (PA or 1,2-diacyl-sn-glycerol 3-phosphate) by esterifying an acyl-group to the sn-2 position of the glycerol backbone. PA is then transferred to the inner mitochondrial membrane to continue cardiolipin synthesis. Fourth, magnesium-dependent phosphatidate cytidylyltransferase catalyzes the conversion of PA into CDP-diacylglycerol. Fifth, CDP-diacylglycerol--glycerol-3-phosphate 3-phosphatidyltransferase synthesizes phosphatidylglycerophosphate (PGP). Sixth, phosphatidylglycerophosphatase and protein-tyrosine phosphatase dephosphorylates PGP to form phosphatidylglycerol (PG). Last, cardiolipin synthase catalyzes the synthesis of cardiolipin by transferring a phosphatidyl group from a second CDP-diacylglycerol to PG. It requires a divalent metal cation cofactor. Newly synthesized cardiolipins undergo remodeling, a process carried out by the enzyme tafazzin. A mutated tafazzin gene disrupts this post-synthetic remodeling and causes Barth syndrome (BTHS), an X-linked human disease (PMID: 16973164). BTHS patients seem to lack acyl specificity and consequently, many potential cardiolipin species can exist (PMID: 16226238).

Reactions:
1. NADH + Dihydroxyacetone phosphate + Hydrogen Ion => NAD + Glycerol 3-phosphate; enzyme: Glycerol-3-phosphate dehydrogenase [NAD(+)], cytoplasmic (GPD1)
2. Isododecanoyl-CoA + Glycerol 3-phosphate => Coenzyme A + LPA(i-12:0/0:0); enzyme: Glycerol-3-phosphate acyltransferase 1, mitochondrial (GPAM)
3. LPA(i-12:0/0:0) + Isododecanoyl-CoA => Coenzyme A + PA(i-12:0/i-12:0); enzyme: 1-acyl-sn-glycerol-3-phosphate acyltransferase epsilon (AGPAT5)
4. PA(i-12:0/i-12:0) + Cytidine triphosphate => Pyrophosphate + CDP-DG(i-12:0/i-12:0); enzyme: Phosphatidate cytidylyltransferase 2 (CDS2); EC 2.7.7.41
5. CDP-DG(i-12:0/i-12:0) + Glycerol 3-phosphate => Cytidine monophosphate + PGP(i-12:0/i-12:0); enzyme: CDP-diacylglycerol--glycerol-3-phosphate 3-phosphatidyltransferase, mitochondrial (PGS1); EC 2.7.8.5
6. Water + PGP(i-12:0/i-12:0) => PG(i-12:0/i-12:0) + Phosphate; enzyme: Phosphatidylglycerophosphatase and protein-tyrosine phosphatase 1 (PTPMT1)
7. PG(i-12:0/i-12:0) + CDP-DG(i-24:0/a-13:0) => Cytidine monophosphate + CL(i-12:0/i-12:0/i-24:0/a-13:0); enzyme: Cardiolipin synthase (CRLS1)

Linked pathways:
Glycolysis via Dihydroxyacetone phosphate

Proteins:
Phosphatidate cytidylyltransferase 2 (CDS2, O95674); Cardiolipin synthase (CRLS1, Q9UJA2); CDP-diacylglycerol--glycerol-3-phosphate 3-phosphatidyltransferase, mitochondrial (PGS1, Q32NB8); Glycerol-3-phosphate acyltransferase 1, mitochondrial (GPAM, Q9HCL2); Glycerol-3-phosphate dehydrogenase [NAD(+)], cytoplasmic (GPD1, P21695); Phosphatidylglycerophosphatase and protein-tyrosine phosphatase 1 (PTPMT1, Q8WUK0); 1-acyl-sn-glycerol-3-phosphate acyltransferase epsilon (AGPAT5, Q9NUQ2)

Metabolites:
CDP-DG(i-12:0/i-12:0); CDP-DG(i-24:0/a-13:0); CL(i-12:0/i-12:0/i-24:0/a-13:0); Coenzyme A; Cytidine monophosphate; Cytidine triphosphate; Dihydroxyacetone phosphate; Glycerol 3-phosphate; Hydrogen Ion; Isododecanoyl-CoA; LPA(i-12:0/0:0); NAD; NADH; PA(i-12:0/i-12:0); PG(i-12:0/i-12:0); PGP(i-12:0/i-12:0); Phosphate; Pyrophosphate; Water

References:
PMID 16678169, PMID 21173190, PMID 22409430, PMID 18238778, PMID 16460752, PMID 24549054, PMID 7772607, PMID 14702039, PMID 17974005